One subsystem of AGORA2 Escherichia coli DEC1E, a genome-scale metabolic model of Escherichia coli DEC1E, version 2.01: 15 reactions and 23 genes.

reaction | equation | compartment | EC | gene rule | PMID
galactose-6-phosphate isomerase | 6-Phospho-D-galactose <=> D-Tagatose 6-phosphate | cytosol | 5.3.1.26 | BF02_RS22505 or WP_000151734.1 | -
Galactitol-1-phosphate dehydrogenase | Galactitol 1-phosphate + Nicotinamide adenine dinucleotide <=> proton + Nicotinamide adenine dinucleotide - reduced + D-Tagatose 6-phosphate | cytosol | 1.1.1.251 | (WP_000844233.1 or BF02_RS12205) or (WP_000844233.1 or BF02_RS12205) | -
galactonate dehydratase | D-Galactonate => 2-Dehydro-3-deoxy-D-galactonate + Water | cytosol | 4.2.1.6 | (WP_000705014.1 or BF02_RS03785) or (WP_000705014.1 or BF02_RS03785) | -
2-dehydro-3-deoxygalactonokinase | 2-Dehydro-3-deoxy-D-galactonate + ATP => 2-Dehydro-3-deoxy-D-galactonate 6-phosphate + ADP + proton | cytosol | 2.7.1.58 | BF02_RS03775 | -
2-dehydro-3-deoxy-6-phosphogalactonate aldolase | 2-Dehydro-3-deoxy-D-galactonate 6-phosphate <=> Glyceraldehyde 3-phosphate + Pyruvate | cytosol | 4.1.2.21 | BF02_RS03780 or BF02_RS06955 | -
Tagatose-bisphosphate aldolase | D-Tagatose 1,6-biphosphate <=> Dihydroxyacetone phosphate + Glyceraldehyde 3-phosphate | cytosol | 4.1.2.40 | BF02_RS06590 | -
galactitol-1-phosphate:NAD+ oxidoreductase | Galactitol 1-phosphate + Nicotinamide adenine dinucleotide <=> L-Tagatose 6-phosphate + Nicotinamide adenine dinucleotide - reduced | cytosol | - | WP_000844233.1 or BF02_RS12205 | -
3-Ketolactose galactohydrolase | 3-Ketolactose + Water <=> 3-Keto-beta-D-galactose + beta D-glucose | cytosol | - | BF02_RS21285 or WP_000177862.1 | -
b-galactosidase | Water + Lactose => D-Galactose + D-glucose | cytosol | 3.2.1.23 | (BF02_RS21285 or WP_000177862.1) or (BF02_RS21285 or WP_000177862.1) | -
Galactokinase | ATP + D-Galactose => ADP + D-galactopyranose 1-phosphate + proton | cytosol | 2.7.1.6 | BF02_RS19585 or WP_000053454.1 | -
Galactose-1-Phosphate Uridylyltransferase | D-galactopyranose 1-phosphate + proton + UTP <=> Diphosphate + UDP-D-galactose(2-) | cytosol | 2.7.7.10, 2.7.7.64 | WP_000191523.1 or BF02_RS19580 | -
UDPglucose 4-Epimerase | UDPglucose <=> UDP-D-galactose(2-) | cytosol | 5.1.3.2 | BF02_RS19575 or BF02_RS12930 or WP_001265446.1 | -
UDPglucose-Hexose-1-Phosphate Uridylyltransferase | D-galactopyranose 1-phosphate + UDPglucose <=> D-Glucose 1-phosphate + UDP-D-galactose(2-) | cytosol | 2.7.7.12 | - | -
UTP-Glucose-1-Phosphate Uridylyltransferase | D-Glucose 1-phosphate + proton + UTP <=> Diphosphate + UDPglucose | cytosol | 2.7.7.9 | BF02_RS16680 or WP_000718995.1 or BF02_RS0124995 | -
1,4-Lactone hydroxyacylhydrolase | 1,4-Lactone + Water <=> 4-Hydroxyacid + proton | cytosol | - | WP_000635534.1 | -

Subsystem: Galactose metabolism